AGORA2 Streptococcus agalactiae GB00535: Aminosugar metabolism
Organism: Streptococcus agalactiae GB00535
18 reactions and 27 genes.

1. Hexosaminidase (AHEXASE3), EC 3.2.1.52
   N,N-diacetylchitobiose + H2O <-> 2 N-acetyl-D-glucosamine  (cytosol)
   Genes: SAG0325_RS116725
   MetaNetX MNXR5635

2. N-Acetylglucosamine Kinase (ACGAMK), EC 2.7.1.59
   N-acetyl-D-glucosamine + ATP -> N-acetyl-D-glucosamine 6-phosphate(2-) + ADP + H+  (cytosol)
   Rhea 17420; KEGG R01201; MetaNetX MNXR95249

3. Phosphoacetylglucosamine Mutase (ACGAMPM), EC 5.4.2.3
   N-acetyl-D-glucosamine 6-phosphate(2-) <-> N-Acetyl-D-glucosamine 1-phosphate  (cytosol)
   Genes: SAG0325_RS114355 or SAG0325_RS115520 or WP_000077184.1 or WP_000077212.1
   MetaNetX MNXR95250

4. UDP-N-Acetylglucosamine Diphosphorylase (UAGDP), EC 2.7.7.23
   N-Acetyl-D-glucosamine 1-phosphate + H+ + UTP -> Diphosphate + UDP-N-acetyl-alpha-D-glucosamine(2-)  (cytosol)
   Genes: 1154916.3.1095_5_4.peg
   MetaNetX MNXR105033

5. UDP-N-acetylglucosamine 2-epimerase (UAG2E), EC 5.1.3.14
   UDP-N-acetyl-alpha-D-glucosamine(2-) <-> UDP-N-acetyl-D-mannosamine  (cytosol)
   Genes: SAG0325_RS111600 or WP_000717635.1
   MetaNetX MNXR55976

6. beta-1,4-N-acetylmannosaminyltransferase (UACMAMAT), EC 2.4.1.187
   UDP-N-acetyl-D-mannosamine + Undecaprenyl diphospho N-acetyl-glucosamine <-> N-Acetyl-beta-D-mannosaminyl-1,4-N-acetyl-D- glucosaminyldiphosphoundecaprenol + H+ + UDP  (cytosol)
   MetaNetX MNXR71097

7. UDP-N-acetyl-D-glucosamine 2-epimerase (Hydrolysis) (UAG2EMA), EC 3.2.1.183, 5.1.3.14, 5.1.3.7
   H2O + UDP-N-acetyl-alpha-D-glucosamine(2-) <-> N-acetyl-D-mannosamine + H+ + UDP  (cytosol)
   Genes: SAG0325_RS111600 or WP_000717635.1
   KEGG R00414; MetaNetX MNXR105025

8. N-acetylneuraminate synthase (ACNAMS), EC 2.5.1.56, 4.1.3.19
   N-acetyl-D-mannosamine + H2O + Phosphoenolpyruvate -> N-acetylneuraminate + phosphate  (cytosol)
   Genes: WP_000262516.1 or SAG0325_RS111605
   MetaNetX MNXR26433

9. N-Acetylneuraminate lyase (ACNML), EC 4.1.3.3
   N-acetylneuraminate -> N-acetyl-D-mannosamine + Pyruvate  (cytosol)
   Genes: (SAG0325_RS119060 or WP_000654092.1) or (WP_000654092.1 or SAG0325_RS119060)
   Rhea 23299; KEGG R01811; MetaNetX MNXR95296

10. N-Acetyl-D-Mannosamine Kinase (AMANK), EC 2.7.1.60
   N-acetyl-D-mannosamine + ATP -> N-acetyl-D-mannosamine 6-phosphate(2-) + ADP + H+  (cytosol)
   Genes: SAG0325_RS119065
   Rhea 25256; KEGG R02705; MetaNetX MNXR95805

11. N-acetylmannosamine 6-phosphate epimerase (AMANAPEr), EC 5.1.3.9
   N-acetyl-D-mannosamine 6-phosphate(2-) <-> N-acetyl-D-glucosamine 6-phosphate(2-)  (cytosol)
   Genes: QOR44_RS00335 [WP_001120327.1] or SAG0325_RS119030
   MetaNetX MNXR81674

12. N-Acetylglucosamine-6-Phosphate Deacetylase (AGDC), EC 3.5.1.25
   N-acetyl-D-glucosamine 6-phosphate(2-) + H2O -> Acetate + D-Glucosamine 6-phosphate  (cytosol)
   Genes: nagA [WP_000170470.1] or SAG0325_RS118230
   Rhea 22939; KEGG R02059; MetaNetX MNXR95528

13. Glucosamine-6-Phosphate Deaminase (G6PDA), EC 3.5.99.6
   D-Glucosamine 6-phosphate + H2O -> D-Fructose 6-phosphate + Ammonium  (cytosol)
   Genes: WP_001263956.1 or SAG0325_RS116270
   Rhea 12175; KEGG R00765; MetaNetX MNXR99905

14. Glutamine-Fructose-6-Phosphate Transaminase (GF6PTA), EC 2.6.1.16
   D-Fructose 6-phosphate + L-glutamine -> D-Glucosamine 6-phosphate + L-glutamate  (cytosol)
   Genes: 1154916.3.997.peg
   MetaNetX MNXR100107

15. CMP Sialic Acid Synthase (CMPSAS), EC 2.7.7.43
   N-acetylneuraminate + CTP -> CMP-N-acetyl-beta-neuraminate(2-) + Diphosphate  (cytosol)
   Genes: SAG0325_RS111590
   MetaNetX MNXR68555

16. UDP-N-Acetylglucosamine 4-Epimerase (UAG4E), EC 5.1.3.7
   UDP-N-acetyl-alpha-D-glucosamine(2-) <-> UDP-N-acetyl-D-galactosamine(2-)  (cytosol)
   Genes: SAG0325_RS117375 or SAG0325_RS113960
   MetaNetX MNXR55978

17. UDP-N-acetylglucosamine 1-carboxyvinyltransferase (EC 2.5.1.7) (UAGCVT_r)
   Phosphoenolpyruvate + UDP-N-acetyl-alpha-D-glucosamine(2-) <-> phosphate + UDP-N-acetyl-3-O-(1-carboxyvinyl)-D-glucosamine  (cytosol)
   Genes: SAG0325_RS116070 or murA [WP_000357877.1] or WP_001226242.1 or SAG0325_RS115870
   MetaNetX MNXR55980

18. UDPglucosamine 4-epimerase (G4E)
   UDP-glucosamine <-> UDP-galactosamine  (cytosol)
   Genes: SAG0325_RS117375 or SAG0325_RS113960

Genes: SAG0325_RS114355, SAG0325_RS115520, WP_000077184.1, WP_000077212.1, WP_000262516.1, SAG0325_RS111605, SAG0325_RS119060, WP_000654092.1, nagA, SAG0325_RS118230, SAG0325_RS116725, QOR44_RS00335, SAG0325_RS119030, SAG0325_RS119065, SAG0325_RS111590, SAG0325_RS117375, SAG0325_RS113960, WP_001263956.1, SAG0325_RS116270, 1154916.3.997.peg, SAG0325_RS111600, WP_000717635.1, SAG0325_RS116070, murA, WP_001226242.1, SAG0325_RS115870, 1154916.3.1095_5_4.peg